B_wexlerae (DriesClose/Validation-PaRMMoSaHN): L-histidine biosynthesis
Organism: an organism or community that the file does not name
11 reactions and 10 genes.

1. 1-(5-phospho-D-ribosyl)-ATP:diphosphate phospho-alpha-D-ribosyl-transferase (rxn00789_c0), EC 2.4.2.17
   ATP + PRPP => PPi + H+ + Phosphoribosyl-ATP  (cytosol)
   Genes: KMAKEL_20650

2. Phosphoribosyl-ATP pyrophosphohydrolase (rxn02834_c0), EC 3.6.1.31
   H2O + Phosphoribosyl-ATP => PPi + 2 H+ + Phosphoribosyl-AMP  (cytosol)

3. 1-(5-phospho-D-ribosyl)-AMP 1,6-hydrolase (rxn02835_c0), EC 3.5.4.19
   H2O + Phosphoribosyl-AMP <=> phosphoribosylformiminoaicar-phosphate  (cytosol)

4. N-(5'-Phospho-D-ribosylformimino)-5-amino-1- (5''-phospho-D-ribosyl)-4-imidazolecarboxamide ketol-isomerase (rxn03175_c0), EC 5.3.1.16
   H+ + phosphoribosylformiminoaicar-phosphate <=> phosphoribulosylformimino-AICAR-phosphate  (cytosol)
   Genes: KMAKEL_20915 or KMAKEL_21550

5. Imidazole-glycerol-3-phosphate synthase (rxn03135_c0), EC 4.3.2.10
   2 H+ + L-Glutamate + D-erythro-imidazol-glycerol-phosphate + AICAR <=> L-Glutamine + phosphoribulosylformimino-AICAR-phosphate  (cytosol)
   Genes: KMAKEL_18050 and KMAKEL_18055

6. L-Histidinol-phosphate phosphohydrolase (rxn02160_c0), EC 3.1.3.15
   H2O + L-histidinol-phosphate => Phosphate + L-Histidinol  (cytosol)
   Genes: KMAKEL_15700

7. L-Histidinol:NAD+ oxidoreductase (rxn00859_c0), EC 1.1.1.23
   H2O + 2 NAD + L-Histidinol => 3 H+ + 2 NADH + L-Histidine  (cytosol)
   Genes: KMAKEL_20645

8. L-Histidinol:NAD+ oxidoreductase (rxn02159_c0), EC 1.1.1.23
   NAD + L-Histidinol <=> H+ + NADH + L-Histidinal  (cytosol)
   Genes: KMAKEL_20645

9. L-Histidinal:NAD+ oxidoreductase (rxn00863_c0), EC 1.1.1.23
   H2O + NAD + L-Histidinal => 2 H+ + NADH + L-Histidine  (cytosol)
   Genes: KMAKEL_20645

10. 5-Amino-2-oxopentanoate:2-oxoglutarate aminotransferase (rxn02320_c0), EC 2.6.1.9
   2-Oxoglutarate + L-histidinol-phosphate <=> L-Glutamate + imidazole acetol-phosphate  (cytosol)
   Genes: KMAKEL_00710 or KMAKEL_12555

11. D-erythro-1-(Imidazol-4-yl)glycerol 3-phosphate hydro-lyase (rxn02473_c0), EC 4.2.1.19
   D-erythro-imidazol-glycerol-phosphate => H2O + imidazole acetol-phosphate  (cytosol)
   Genes: KMAKEL_20640

Genes: KMAKEL_20650, KMAKEL_20645, KMAKEL_15700, KMAKEL_00710, KMAKEL_12555, KMAKEL_20640, KMAKEL_18050, KMAKEL_18055, KMAKEL_20915, KMAKEL_21550